One subsystem of 654.213 (emmamglass/ProbioticsAndWomensHealth), a genome-scale metabolic model of Aeromonas veronii: 18 reactions and 22 genes.
The model file names no subsystems; reactions are grouped by the subsystem or pathway that their identifiers have in BiGG, VMH, KEGG or MetaCyc, so a group may be only a fragment of its pathway.
Gene identifiers with a prefix, such as tam:Theam_0231, appear to be sequence matches in KEGG and can belong to other species.

reaction | equation | compartment | EC | gene rule | PMID
Gtp 8,9-Hydrolase | H2O + GTP → Formamidopyrimidine nucleoside triphosphate + H+ | cytosol | 3.5.4.16 | tam:Theam_0231 or avo:AMS64_13390 | -
Formamidopyrimidine Nucleoside Triphosphate Amidohydrolase | H2O + Formamidopyrimidine nucleoside triphosphate ⇌ 2,5-Diaminopyrimidine nucleoside triphosphate + Formate + H+ | cytosol | 3.5.4.16 | tam:Theam_0231 or avo:AMS64_13390 | -
2,5-Diaminopyrimidine Nucleoside Triphosphate Mutase | 2,5-Diaminopyrimidine nucleoside triphosphate ⇌ 2,5-Diamino-6-(5'-triphosphoryl-3',4'-trihydroxy-2'-oxopentyl)- amino-4-oxopyrimidine | cytosol | 3.5.4.16 | tam:Theam_0231 or avo:AMS64_13390 | -
2-Amino-4-Hydroxy-6-(Erythro-1,2,3-Trihydroxypropyl) Dihydropteridine Triphosphate Hydrolase | 2,5-Diamino-6-(5'-triphosphoryl-3',4'-trihydroxy-2'-oxopentyl)- amino-4-oxopyrimidine → 7,8-Dihydroneopterin 3'-triphosphate + H2O | cytosol | 3.5.4.16 | tam:Theam_0231 or avo:AMS64_13390 | -
2-Amino-4-Hydroxy-6-(Erythro-1,2,3-Trihydroxypropyl) Dihydropteridine Triphosphate Phosphohydrolase (Alkaline Optimum) | 3 H2O + 7,8-Dihydroneopterin 3'-triphosphate → Dihydroneopterin + 3 Phosphate + 2 H+ | cytosol | 3.1.3.1 | llm:llmg_1854 or avo:AMS64_15320 or avo:AMS64_15315 or cyt:cce_3495 | -
Dihydroneopterin Aldolase | Dihydroneopterin ⇌ Glycolaldehyde + 6-hydroxymethyl dihydropterin | cytosol | 4.1.2.25 | aem:CK911_14700 | -
2-amino-4-hydroxy-6-hydroxymethyldihydropteridine diphosphokinase | 6-hydroxymethyl dihydropterin + ATP ⇌ 2-Amino-4-hydroxy-6-hydroxymethyl-7-8-dihydropteridinediphosphate + AMP + 2 H+ | cytosol | 2.7.6.3 | avr:B565_0663 or avr:B565_0379 | -
(2-amino-4-hydroxy-7,8-dihydropteridin-6-yl)methyl-diphosphate:4-aminobenzoate 2-amino-4-hydroxydihydropteridine-6-methenyltransferase | ABEE + 2-Amino-4-hydroxy-6-hydroxymethyl-7-8-dihydropteridinediphosphate → Dihydropteroate + PPi | cytosol | 2.5.1.15 | avo:AMS64_18810 | -
2-Amino-4-hydroxy-6-hydroxymethyl-7,8-dihydropteridine:4- | ABEE + 6-hydroxymethyl dihydropterin ⇌ H2O + Dihydropteroate | cytosol | 2.5.1.15 | avo:AMS64_18810 | -
7,8-dihydrofolate synthetase | ATP + L-Glutamate + Dihydropteroate → ADP + Phosphate + H+ + Dihydrofolate | cytosol | 6.3.2.12, 6.3.2.17 | avr:B565_1563 | -
Dihydroneopterin triphosphate pyrophosphatase | H2O + 7,8-Dihydroneopterin 3'-triphosphate → Dihydroneopterin phosphate + PPi + H+ | cytosol | 3.6.1.-, 3.6.1.67 | avo:AMS64_08325 | -
2-Amino-4-Hydroxy-6-(Erythro-1,2,3-Trihydroxypropyl) Dihydropteridine Triphosphate Lyase | 7,8-Dihydroneopterin 3'-triphosphate ⇌ 6-Pyruvoyltetrahydropterin + Triphosphate | cytosol | 4.2.3.12 | tar:TALC_00448 | -
7,8-Dihydroneopterin 3'-Triphosphate Acetaldehyde-Lyase (6-Carboxy-5,6,7,8-Tetrahydropterin And Triphosphate-Forming) | H2O + 7,8-Dihydroneopterin 3'-triphosphate ⇌ 2-amino-4-oxo-3,4,5,6,7,8-hexahydropteridine-6-carboxylate + H+ + Acetaldehyde + Triphosphate | cytosol | 4.1.2.50 | tar:TALC_00448 | -
Aminodeoxychorismate Synthase | L-Glutamine + Chorismate ⇌ ADC + L-Glutamate | cytosol | 2.6.1.85 | avo:AMS64_06635 or hco:LOKO_02855 or avo:AMS64_09955 or rha:RHA1_ro06665 | -
Tetrahydromethanopterin:Alpha-L-Glutamate Ligase (Adp-Forming) | H4MPT + ATP + L-Glutamate → tetrahydrosarcinapterin + ADP + Phosphate + H+ | cytosol | 6.3.2.33 | msc:BN69_1354 | -
Aminodeoxychorismate Lyase | ADC → Pyruvate + H+ + ABEE | cytosol | 4.1.3.38 | avr:B565_1995 | -
Molybdenum Cofactor Biosynthesis Protein 1 | H2O + GTP → 8-amino-2,12,12-trihydroxy-4,4a,5a,6,9,10,11,11a,12,12a-decahydro-[1,3,2]dioxaphosphinino[4',5':5,6]pyrano[3,2-g]pteridine 2-oxide + PPi + H+ | cytosol | 4.1.99.18 | avr:B565_1204 or mtuh:I917_06110 | -
7-carboxy-7-carbaguanine:ammonia ligase (ADP-forming) | 2-amino-4-oxo-4,7-dihydro-3H-pyrrolo[2,3-d]pyrimidine-5-carboxylate + ATP + NH3 → 7-Cyano-7-deazaguanine + H2O + ADP + Phosphate + H+ | cytosol | 6.3.4.20 | avo:AMS64_14260 | -

Subsystem: Folate biosynthesis